ModelinRefCondition_gtp_c (bgoli/cbmpy-dev): Reactions with no subsystem
Organism: an organism or community that the file does not name
47 reactions.

reaction | equation | compartment | EC | gene rule | PMID
BiomassLipid | 0.13211 Digalactosyl-diacylglycerol(n-C16) + 0.009757 Digalactosyl-diacylglycerol(n-C16_1) + 0.00226 Digalactosyl-diacylglycerol(n-C18_0) + 0.002953 Digalactosyl-diacylglycerol(n-C18_1) + 0.002953 Digalactosyl-diacylglycerol(n-C18_1) + 0.033727 Digalactosyl-diacylglycerol(n-C18_2) + 0.073361 Digalactosyl-diacylglycerol(n-C18_3) + 0.000963 Digalactosyl-diacylglycerol(n-C18_3) + 0.00398 Digalactosyl-diacylglycerol(n-C18_4) + 0.192938 1,2-Diacyl-3-beta-D-galactosyl-sn-glycerol (n-C16) + 0.01123 1,2-Diacyl-3-beta-D-galactosyl-sn-glycerol (n-C16_1) + 0.000497 1,2-Diacyl-3-beta-D-galactosyl-sn-glycerol (n-C18_0) + 0.004602 1,2-Diacyl-3-beta-D-galactosyl-sn-glycerol (n-C18_1) + 0.004602 1,2-Diacyl-3-beta-D-galactosyl-sn-glycerol (n-C18_1) + 0.061434 1,2-Diacyl-3-beta-D-galactosyl-sn-glycerol (n-C18_2) + 0.091587 1,2-Diacyl-3-beta-D-galactosyl-sn-glycerol (n-C18_3) + 0.00046 1,2-Diacyl-3-beta-D-galactosyl-sn-glycerol (n-C18_3) + 0.002761 1,2-Diacyl-3-beta-D-galactosyl-sn-glycerol (n-C18_4) + 0.05087 Phosphatidylglycerol (dihexadecanoyl, n-C16_0) + 0.000867 Phosphatidylglycerol (dihexadec-9-enoyl, n-C16_1) + 0.001744 Phosphatidylglycerol (dioctadecanoyl, n-C18_0) + 0.003246 Phosphatidylglycerol (dioctadec-9-enoyl, n-C18_1) + 0.003246 Phosphatidylglycerol (dioctadec-enoyl, n-C18_1) + 0.032967 Phosphatidylglycerol (dioctadec-9-12-dienoyl, n-C18_2) + 6e-06 Phosphatidylglycerol (dioctadec-6-9-12-trienoyl, n-C18_3) + 0.008236 Phosphatidylglycerol (dioctadec-9-12-15-trienoyl, n-C18_3) + 6e-06 Phosphatidylglycerol (dioctadec-6-9-12-15-tetraenoyl, n-C18_4) + 0.151958 Sulfoquinovosyldiacylglycerol (n-C16_0) + 0.017555 Sulfoquinovosyldiacylglycerol (n-C16_1) + 0.003336 Sulfoquinovosyldiacylglycerol (n-C18_0) + 0.01952 Sulfoquinovosyldiacylglycerol (n-C18_1) + 0.01952 Sulfoquinovosyldiacylglycerol (n-C18_1) + 0.051887 Sulfoquinovosyldiacylglycerol (n-C18_2) + 0.001606 Sulfoquinovosyldiacylglycerol (n-C18_3) + 0.002224 Sulfoquinovosyldiacylglycerol (n-C18_3) + 6e-06 Sulfoquinovosyldiacylglycerol (n-C18_4) -> Biomass Lipid | cytosol | - | - | -
BiomassMixo | 4.60008 Biomass Protein [cytosol] + 0.100827 Biomass DNA [cytosol] + 0.530238 Biomass RNA [cytosol] + 0.025228 Biomass Peptidoglycan [periplasm] + 0.025228 Biomass LPS [cytosol] + 0.157195 Biomass Lipid [cytosol] + 0.0684302 Biomass Soluble Pool [cytosol] + 0.232742 Biomass Ion [cytosol] + 0.0109472 Biomass Pigment [cytosol] + 16.8801 ATP [cytosol] + 12.28 H2O [cytosol] -> 16.8801 ADP [cytosol] + 16.8801 H+ [cytosol] + 16.8725 Phosphate [cytosol] | several | - | - | -
BiomassHetero | 4.60008 Biomass Protein [cytosol] + 0.100827 Biomass DNA [cytosol] + 0.530238 Biomass RNA [cytosol] + 0.025228 Biomass Peptidoglycan [periplasm] + 0.025228 Biomass LPS [cytosol] + 0.157195 Biomass Lipid [cytosol] + 0.0684302 Biomass Soluble Pool [cytosol] + 0.232742 Biomass Ion [cytosol] + 0.0109472 Biomass Pigment [cytosol] + 17.7001 ATP [cytosol] + 13.1 H2O [cytosol] -> 17.7001 ADP [cytosol] + 17.7001 H+ [cytosol] + 17.6925 Phosphate [cytosol] | several | - | - | -
BiomassAuto | 4.60008 Biomass Protein [cytosol] + 0.100827 Biomass DNA [cytosol] + 0.530238 Biomass RNA [cytosol] + 0.025228 Biomass Peptidoglycan [periplasm] + 0.025228 Biomass LPS [cytosol] + 0.157195 Biomass Lipid [cytosol] + 0.0684302 Biomass Soluble Pool [cytosol] + 0.232742 Biomass Ion [cytosol] + 0.0109472 Biomass Pigment [cytosol] + 0.21031 Biomass Glycogen [cytosol] + 31.8401 ATP [cytosol] + 27.24 H2O [cytosol] -> 31.8401 ADP [cytosol] + 31.8401 H+ [cytosol] + 31.8325 Phosphate [cytosol] | several | - | - | -
BiomassGlycogen | Glycogen -> Biomass Glycogen | cytosol | - | - | -
DNA (cytosine-5-)-methyltransferase | S-Adenosyl-L-methionine + DNA -> H+ + S-Adenosyl-L-homocysteine + DNA 5-methylcytosine | cytosol | - | - | -
hydroxypyruvate reductase (NADH) | H+ + NADH + Hydroxypyruvate -> NAD+ + (R)-Glycerate | cytosol | - | - | -
aldehyde dehydrogenase (acetaldehyde, NAD) | NAD+ + H2O + Acetaldehyde <-> 2 H+ + NADH + Acetate | cytosol | - | - | -
ornithine transacetylase reversible | L-Glutamate + N2-Acetyl-L-ornithine <-> N-Acetyl-L-glutamate + Ornithine | cytosol | - | - | -
MNXR6118 | dTDPglucose <-> dTDPgalactose | cytosol | - | - | -
MNXR33817 | CTP + D-Glucose 1-phosphate + H+ -> CDPglucose + Diphosphate | cytosol | - | - | -
acetohydroxy acid isomeroreductase | H+ + NADPH + (S)-2-Acetolactate -> NADP+ + (R)-2,3-Dihydroxy-3-methylbutanoate | cytosol | - | - | -
acetyl-CoA carboxylase, reversible reaction | ATP + Acetyl-CoA + Bicarbonate <-> ADP + H+ + Malonyl-CoA + Phosphate | cytosol | - | - | -
BiomassSolubleP | 0.309673 Chlorophyll a + 0.0032588 5-Methyltetrahydrofolate + 0.000782257 Undecaprenyl diphosphate + 0.0985574 Spermidine + 0.0240303 Phylloquinone + 0.00143602 Succinyl-CoA + 0.00326318 5,10-Methylenetetrahydrofolate + 0.0032588 Reduced glutathione + 0.0032588 Heme O + 0.0032588 Heme A + 0.00326362 Protoheme + 0.00326318 FAD + 0.0032588 S-Adenosyl-L-methionine + 0.000652738 NADH + 0.0261098 NAD+ + 0.0048955 NADPH + 0.00163188 NADP+ + 0.00407715 Acetyl-CoA + 0.000456918 Malonyl-CoA + 0.00244775 CoA + 0.00326362 Riboflavin + 0.0032588 Adenosylcobalamin + 0.486189 Putrescine + 0.0032588 10-Formyltetrahydrofolate + 0.00326362 5,6,7,8-Tetrahydrofolate + 0.0032588 chorismate -> Biomass Soluble Pool | cytosol | - | - | -
B-ketotiolase | 2 Acetyl-CoA -> Acetoacetyl-CoA + CoA | cytosol | - | - | -
thiamine-phosphate kinase | ATP + Thiamin monophosphate <-> ADP + Thiamine diphosphate | cytosol | - | - | -
MNXR7081 | 5-Guanidino-2-oxopentanoate -> 4-Guanidinobutanal + CO2 | cytosol | - | - | -
1-(5-phosphoribosyl)-5-[(5-phosphoribosylamino)methylideneamino)imidazole-4-carboxamide isomerase (irreversible) | 1-(5-Phosphoribosyl)-5-[(5-phosphoribosylamino)methylideneamino]imidazole-4-carboxamide -> 5-[(5-phospho-1-deoxyribulos-1-ylamino)methylideneamino]-1-(5-phosphoribosyl)imidazole-4-carboxamide | cytosol | - | - | -
ferredoxin_thioredoxin reductase | 2 H+ + 2 Reduced ferredoxin + Oxidized thioredoxin -> 2 Oxidized ferredoxin + Reduced thioredoxin | cytosol | 1.8.7.2 | - | -
23BDD | R-Acetoin + NADPH + H+ <-> NADP+ + butane-2,3-diol | cytosol | - | - | -
ketol-acid reductoisomerase (2-Aceto-2-hydroxybutanoate) | H+ + NADPH + (S)-2-Aceto-2-hydroxybutanoate -> NADP+ + (R)-2,3-Dihydroxy-3-methylpentanoate | cytosol | - | - | -
MNXR15637 | 5,10-Methenyltetrahydrofolate + N1-(5-Phospho-D-ribosyl)glycinamide + H2O -> 2 H+ + 5,6,7,8-Tetrahydrofolate + N2-Formyl-N1-(5-phospho-D-ribosyl)glycinamide | cytosol | - | - | -
MNXR33992 | H2O + L-Glutamate + H+ + 2,3,4,5-Tetrahydrodipicolinate -> LL-2,6-Diaminoheptanedioate + 2-Oxoglutarate | cytosol | - | - | -
ACONT1 | Citrate <-> H2O + cis-Aconitate | cytosol | - | - | -
ACONT2 | cis-Aconitate + H2O <-> Isocitrate | cytosol | - | - | -
shikimate dehydrogenase | H+ + NADPH + 3-Dehydroshikimate -> NADP+ + Shikimate | cytosol | - | - | -
Glycolate oxidase (nadh) | NAD+ + Glycolate -> H+ + NADH + Glyoxylate | cytosol | - | - | -
serine-glyoxilate aminotransferase(2) | L-Alanine + Glyoxylate <-> Pyruvate + Glycine | cytosol | - | - | -
BiomassProtein | 0.0849442 L-Alanine + 0.050423 L-Arginine + 0.0405602 L-Asparagine + 0.050323 L-Aspartate + 0.00996374 L-Cysteine + 0.0556556 L-Glutamine + 0.0605881 L-Glutamate + 0.0738726 Glycine + 0.018619 L-Histidine + 0.0628011 L-Isoleucine + 0.114131 L-Leucine + 0.0418688 L-Lysine + 0.0196255 L-Methionine + 0.040158 L-Phenylalanine + 0.0513274 L-Proline + 0.0580707 L-Serine + 0.0549512 L-Threonine + 0.0154991 L-Tryptophan + 0.0291865 L-Tyrosine + 0.0674315 L-Valine + 4.32 ATP + 4.32 H2O -> 4.32 ADP + 4.32 Phosphate + 4.32 H+ + Biomass Protein | cytosol | - | - | -
L-alanine dehydrogenase | H+ + NADH + Pyruvate + Ammonium -> NAD+ + H2O + L-Alanine | cytosol | - | - | -
Acetyl-CoA ACP transacylase | acyl carrier protein + Acetyl-CoA <-> CoA + Acetyl-ACP | cytosol | - | - | -
Glucose-6-phosphate isomerase (2) | D-Glucose 6-phosphate <-> D-Fructose 6-phosphate | cytosol | - | - | -
protochlorophyllide oxidoreductase | H+ + NADPH + Protochlorophyllide -> NADP+ + Chlorophyllide a | cytosol | - | - | -
BiomassIon | 0.726986 potassium + 0.0488094 Ammonium + 0.0325395 magnesium + 0.0193863 Calcium + 0.0292857 Fe2+ + 0.0292857 Fe3+ + 0.0129242 Cu2+ + 0.0130144 Mn2+ + 0.0130157 Molybdate + 0.0130157 Co2+ + 0.0129242 Zinc + 0.0162712 Sulfate + 0.0162712 Phosphate + 0.0162712 Sodium -> Biomass Ion | cytosol | - | - | -
dihydoorotic acid dehydrogenase | O2 + (S)-Dihydroorotate <-> Hydrogen peroxide + Orotate | cytosol | - | - | -
threonine-phosphate synthase | ATP + L-Threonine -> ADP + H+ + L-Threonine O-3-phosphate | cytosol | - | - | -
3-phosphoshikimate 1-carboxyvinyltransferase, irreversible | Phosphoenolpyruvate + Shikimate 5-phosphate -> Phosphate + 5-O-(1-Carboxyvinyl)-3-phosphoshikimate | cytosol | - | - | -
BiomassDNA | 0.260952 dATP + 0.23825 dCTP + 0.238944 dGTP + 0.261854 dTTP + 3.36 ATP + 3.36 H2O -> 3.36 ADP + 3.36 Phosphate + 3.36 H+ + Diphosphate + Biomass DNA | cytosol | - | - | -
L-Arginine deiminase | H2O + L-Arginine -> Ammonium + L-Citrulline | cytosol | - | - | -
BiomassRNA | 2.66686 ATP + 0.259035 UTP + 0.234046 CTP + 0.250058 GTP + 2.41 H2O -> 2.41 ADP + 2.41 Phosphate + 2.41 H+ + Diphosphate + Biomass RNA | cytosol | - | - | -
O-Acetyl-L-homoserine acetate-lyase (adding methanethiol) | Hydrogen sulfide + O Acetyl L homoserine -> H+ + Acetate + L-Homocysteine | cytosol | - | - | -
BiomassLPS | Lipid A Disaccharide -> Biomass LPS | cytosol | - | - | -
3-hydroxyisobutyrate dehydrogenase | NAD+ + 3-Hydroxy-2-methylpropanoate -> H+ + NADH + (S)-Methylmalonate semialdehyde | cytosol | - | - | -
BiomassPigment | 0.147453 gamma-Carotene + 0.31261 beta-Carotene + 0.265419 Zeaxanthin + 0.230031 Echinenone + 0.00132253 gamma-Tocopherol + 0.0240463 alpha-Tocopherol + 0.0204399 delta-Tocopherol + 0.00132253 beta-Tocopherol -> Biomass Pigment | cytosol | - | - | -
deoxyadenylate kinase | ATP + dAMP <-> ADP + dADP | cytosol | - | - | -
glyceraldehyde-3-phosphate dehydrogenase | NAD+ + Phosphate + Glyceraldehyde 3-phosphate -> H+ + NADH + 3-Phospho-D-glyceroyl phosphate | cytosol | - | - | -
dethiobiotin synthase | ATP + CO2 + 7,8-Diaminononanoate <-> ADP + 3 H+ + Phosphate + Dethiobiotin | cytosol | - | - | -